AAA044O16_SEED_model (joshamilton/Hamilton_acI_2017): Phenylalanine, tyrosine and tryptophan biosynthesis
Organism: an organism or community that the file does not name
17 reactions and 16 genes.
The model file names no subsystems; reactions are grouped by the subsystem or pathway that their identifiers have in BiGG, VMH, KEGG or MetaCyc, so a group may be only a fragment of its pathway.

- D-Erythrose4-phosphate + H2O + Phosphoenolpyruvate => DAHP + H+ + Phosphate in the cytosol_0. Phosphoenolpyruvate:D-erythrose-4-phosphate (EC 2.5.1.54), encoded by unknown genes and AAA044O16_CDS_2777.
- DAHP => H+ + 5-Dehydroquinate + Phosphate in the cytosol_0. 2-Dehydro-3-deoxy-D-arabino-heptonate 7-phosphate phosphate-lyase (EC 4.6.1.3), encoded by AAA044O16_CDS_2735.
- 5-Dehydroquinate => H2O + 3-Dehydroshikimate in the cytosol_0. 3-Dehydroquinate hydro-lyase (EC 4.2.1.10), encoded by AAA044O16_CDS_2736.
- NADP + Shikimate <=> H+ + 3-Dehydroshikimate + NADPH in the cytosol_0. Shikimate:NADP+ 5-oxidoreductase (EC 1.1.1.25), encoded by AAA044O16_CDS_2731.
- Pretyrosine + NAD => CO2 + NADH + L-Tyrosine in the cytosol_0. L-arogenate:NAD+ oxidoreductase (EC 1.3.1.79), encoded by AAA044O16_CDS_1489.
- H+ + 1-(2-carboxyphenylamino)-1-deoxyribulose 5-phosphate => Indoleglycerol phosphate + H2O + CO2 in the cytosol_0. 1-(2-Carboxyphenylamino)-1-deoxy-D-ribulose-5-phosphate (EC 4.1.1.48), encoded by AAA044O16_CDS_1413.
- Indoleglycerol phosphate <=> Glyceraldehyde3-phosphate + indol in the cytosol_0. (1S,2R)-1-C-(indol-3-yl)glycerol 3-phosphate (EC 4.2.1.20), encoded by AAA044O16_CDS_1415 and AAA044O16_CDS_1414.
- indol + L-Serine => L-Tryptophan + H2O in the cytosol_0. L-Serine hydro-lyase (adding indoleglycerol-phosphate) (EC 4.2.1.20), encoded by AAA044O16_CDS_1415 and AAA044O16_CDS_1414.
- NADP + Pretyrosine => CO2 + L-Tyrosine + NADPH in the cytosol_0. L-arogenate:NAD+ oxidoreductase (EC 1.3.1.79), encoded by AAA044O16_CDS_1489.
- ATP + Shikimate <=> 3-phosphoshikimate + ADP in the cytosol_0. ATP:shikimate 3-phosphotransferase (EC 2.7.1.71), encoded by AAA044O16_CDS_2734.
- 3-phosphoshikimate + Phosphoenolpyruvate <=> 5-O--1-Carboxyvinyl-3-phosphoshikimate + H+ + Phosphate in the cytosol_0. Phosphoenolpyruvate:3-phosphoshikimate (EC 2.5.1.19), encoded by AAA044O16_CDS_2142.
- 5-O--1-Carboxyvinyl-3-phosphoshikimate => H+ + Phosphate + Chorismate in the cytosol_0. 5-O-(1-Carboxyvinyl)-3-phosphoshikimate phosphate-lyase (EC 4.2.3.5), encoded by AAA044O16_CDS_2733.
- NH3 + Chorismate => H+ + Pyruvate + H2O + Anthranilate in the cytosol_0. Chorismate pyruvate-lyase (amino-accepting) (EC 4.1.3.27), encoded by AAA044O16_CDS_1090 and AAA044O16_CDS_1411.
- Anthranilate + PRPP => N-5-phosphoribosyl-anthranilate + PPi in the cytosol_0. N-(5-Phospho-D-ribosyl)anthranilate:pyrophosphate (EC 2.4.2.18), encoded by AAA044O16_CDS_2683.
- L-Glutamine + Chorismate => H+ + Pyruvate + L-Glutamate + Anthranilate in the cytosol_0. Chorismate pyruvate-lyase (amino-accepting) (EC 4.1.3.27), encoded by AAA044O16_CDS_1090 and AAA044O16_CDS_1411.
- Chorismate => Prephenate in the cytosol_0. Chorismate pyruvatemutase (EC 5.4.99.5), encoded by AAA044O16_CDS_1488.
- Prephenate + H+ => H2O + CO2 + Phenylpyruvate in the cytosol_0. Prephenate hydro-lyase (decarboxylating) (EC 4.2.1.91), encoded by AAA044O16_CDS_2494.

Genes: AAA044O16_CDS_2735, AAA044O16_CDS_2777, AAA044O16_CDS_1489, AAA044O16_CDS_1415, AAA044O16_CDS_1414, AAA044O16_CDS_1413, AAA044O16_CDS_2736, AAA044O16_CDS_2494, AAA044O16_CDS_1090, AAA044O16_CDS_1411, AAA044O16_CDS_2733, AAA044O16_CDS_2142, AAA044O16_CDS_2734, AAA044O16_CDS_1488, AAA044O16_CDS_2731, AAA044O16_CDS_2683